Fatty acid elongation in an organism or community that the file does not name
Subsystem of AAA028A23 (joshamilton/Hamilton_acI_2017), a genome-scale metabolic model of an organism or community that the file does not name. It holds 12 reactions and 2 genes.
The model file names no subsystems; reactions are grouped by the subsystem or pathway that their identifiers have in BiGG, VMH, KEGG or MetaCyc, so a group may be only a fragment of its pathway.

1. (S)-3-Hydroxytetradecanoyl-CoA hydro-lyase, EC 4.2.1.17, 4.2.1.74
   (S)-3-Hydroxytetradecanoyl-CoA <=> (2E)-Tetradecenoyl-CoA  (cytosol)
   Genes: AAA028A23_CDS_1589

2. Lauroyl-CoA:acetyl-CoA C-acyltransferase, EC 2.3.1.16
   Lauroyl-CoA <=> 3-Oxotetradecanoyl-CoA  (cytosol)
   Genes: AAA028A23_CDS_1648

3. (S)-Hydroxydecanoyl-CoA hydro-lyase, EC 4.2.1.17, 4.2.1.74
   (S)-Hydroxydecanoyl-CoA <=> (2E)-Decenoyl-CoA  (cytosol)
   Genes: AAA028A23_CDS_1589

4. (S)-3-Hydroxydodecanoyl-CoA hydro-lyase, EC 4.2.1.17, 4.2.1.74
   (S)-3-Hydroxydodecanoyl-CoA <=> (2E)-Dodecenoyl-CoA  (cytosol)
   Genes: AAA028A23_CDS_1589

5. Hexanoyl-CoA:acetyl-CoA C-acyltransferase, EC 2.3.1.16
   Hexanoyl-CoA <=> 3-Oxooctanoyl-CoA  (cytosol)
   Genes: AAA028A23_CDS_1648

6. (S)-Hydroxyhexanoyl-CoA hydro-lyase, EC 4.2.1.-, 4.2.1.17, 4.2.1.74
   (S)-Hydroxyhexanoyl-CoA <=> (2E)-Hexenoyl-CoA  (cytosol)
   Genes: AAA028A23_CDS_1589

7. myristoyl-CoA:acetylCoA C-myristoyltransferase, EC 2.3.1.155, 2.3.1.16
   Myristoyl-CoA <=> 3-Oxopalmitoyl-CoA  (cytosol)
   Genes: AAA028A23_CDS_1648

8. Acetyl-CoA:acetyl-CoA C-acetyltransferase, EC 2.3.1.16, 2.3.1.9
   Butyryl-CoA <=> 3-Oxohexanoyl-CoA  (cytosol)
   Genes: AAA028A23_CDS_1648

9. (S)-3-Hydroxyhexadecanoyl-CoA hydro-lyase, EC 4.2.1.17, 4.2.1.74
   (S)-3-Hydroxyhexadecanoyl-CoA <=> (2E)-Hexadecenoyl-CoA  (cytosol)
   Genes: AAA028A23_CDS_1589

10. Decanoyl-CoA:acetyl-CoA C-acyltransferase, EC 2.3.1.16
   Decanoyl-CoA <=> 3-Oxododecanoyl-CoA  (cytosol)
   Genes: AAA028A23_CDS_1648

11. (S)-Hydroxyoctanoyl-CoA hydro-lyase, EC 4.2.1.17, 4.2.1.74
   (S)-Hydroxyoctanoyl-CoA <=> (2E)-Octenoyl-CoA  (cytosol)
   Genes: AAA028A23_CDS_1589

12. Octanoyl-CoA:acetyl-CoA C-acyltransferase, EC 2.3.1.16
   Octanoyl-CoA <=> 3-Oxodecanoyl-CoA  (cytosol)
   Genes: AAA028A23_CDS_1648